# Two-component system - Sulfolobus acidocaldarius Ron12/I
KEGG pathway sacr02020
Organism: Sulfolobus acidocaldarius Ron12/I (Prokaryotes > Archaea > Thermoproteota > Sulfolobus)
Projected from a reference pathway through KEGG orthologs, so not all of it need apply to this organism.
Only part of this genome's gene assignments is listed here.
Class: Environmental Information Processing > Signal transduction

Genes
  SacRon12I_11120: acetyl-CoA acetyltransferase [K00626; EC 2.3.1.9]
  SacRon12I_11400: acetyl-CoA acetyltransferase [K00626; EC 2.3.1.9]
  SacRon12I_02715: glutamine synthetase catalytic region [K01915; EC 6.3.1.2]
  SacRon12I_07195: glutamine synthetase, type I [K01915; EC 6.3.1.2]
  SacRon12I_10675: glutamate--ammonia ligase [K01915; EC 6.3.1.2]
